One subsystem of 121 (SBRG/bigg_models), a genome-scale metabolic model of an organism or community that the file does not name: 4 reactions and 6 genes.

1. D Galactosamine transport via PEPPyr  periplasm
   Phosphoenolpyruvate [cytosol] + D Galactosamine [periplasm] -> D Galactosamine 6 phosphate [cytosol] + Pyruvate [cytosol]
   Genes: E2348C_3420 and E2348C_3424 and E2348C_3425 and E2348C_3426

2. N Acetyl D Galactosamine 6 phosphate isomerase, EC 3.5.99, 5.3.1.-
   H2O + D Galactosamine 6 phosphate -> Ammonium + D Tagatose 6 phosphate  (cytosol)
   Genes: E2348C_3427

3. Raffinose hydrolase, EC 3.2.1.26
   H2O + Raffinose -> Melibiose + D-Fructose  (periplasm)
   Genes: E2348C_2556

4. D Galactosamine 6 phosphate isomerase
   N Acetyl D galactosamine 6 phosphate + H2O -> D Galactosamine 6 phosphate + Ammonium  (cytosol)
   Genes: E2348C_3427

Genes: E2348C_3427, E2348C_3420, E2348C_3424, E2348C_3425, E2348C_3426, E2348C_2556

Subsystem: Alternate Carbon source